One subsystem of Negativibacillus_faecipullorum_corn_gapFilled_adapted (ParkinsonLab/Chicken_microbiome), a genome-scale metabolic model of an organism or community that the file does not name: 3 reactions and 47 genes.

1. ATP phosphohydrolase (protein-secreting), EC 7.6.2.2, 3.6.3.44
   H2O + ATP -> Phosphate + H+ + ADP  (cytosol)
   Genes: (k141_1026_4451_6031 or k141_1104_8854_10596 or k141_170_1771_3543 or k141_491_535_2112 or k141_844_2615_1053) and (k141_1026_2616_4145 or k141_1104_7205_8830 or k141_1119_1906_944 or k141_1119_2885_1896 or k141_1180_490_1872 or k141_1296_416_1366 or k141_1354_1970_159 or k141_1365_1473_511 or k141_1508_6978_7718 or k141_1625_2277_1396 or k141_1625_3323_2502 or k141_170_161_1732 or k141_236_1263_373 or k141_236_2359_1343 or k141_384_2775_1969 or k141_384_3817_2873 or k141_385_903_163 or k141_471_3144_4094 or k141_510_734_2254 or k141_548_1954_575 or k141_778_4_1686) and k141_1034_453_1064 and (k141_104_946_101 or k141_1577_3887_3300 or k141_895_700_1545) and (k141_1203_1372_2388 or k141_1393_2191_3162) and (k141_1214_845_2188 or k141_1393_3976_4467 or k141_676_1_732 or k141_895_77_661)

2. phosphate-transporting ATPase, EC 3.6.3.27, 3.A.1.7.-, 7.3.2.1
   H2O [cytosol] + ATP [cytosol] + Phosphate [extracellular space] -> 2 Phosphate [cytosol] + H+ [cytosol] + ADP [cytosol]
   Genes: k141_1026_4529_6028 or k141_1026_2616_4145 or k141_1104_8854_10596 or k141_1104_7121_8818 or k141_1119_1906_944 or k141_1119_2885_1896 or k141_1296_416_1366 or k141_1365_1473_511 or k141_1508_6978_7718 or k141_1625_2277_1396 or k141_1625_3323_2502 or k141_170_1765_3477 or k141_170_260_1729 or k141_236_1263_373 or k141_236_2359_1343 or k141_384_2775_1969 or k141_384_3817_2873 or k141_385_903_163 or k141_471_3144_4094 or k141_491_535_2112 or k141_548_1960_578 or k141_778_1_1683 or k141_844_2615_1053 or k141_1203_1357_2331 or k141_353_1151_2152

3. ATP phosphohydrolase (ferric-ion-transporting), EC 3.6.3.30, 7.2.2.e
   H2O [cytosol] + ATP [cytosol] + fe3 [extracellular space] -> Phosphate [cytosol] + H+ [cytosol] + ADP [cytosol] + fe3 [cytosol]
   Genes: (k141_1203_1372_2388 and (k141_1508_6978_7718 or k141_385_903_163 or k141_510_734_2254)) or k141_1031_2529_3251 or k141_1104_8980_10656 or k141_1649_4502_5776 or k141_491_535_2112

Subsystem: arsenate detoxification I